A KEGG organism pathway
Organism: Arthrobacter sp. PAMC 25486 (Prokaryotes > Bacteria > Actinomycetota > Arthrobacter)
Derived from the reference map by orthology, which does not show that the pathway is active here.

Genes
ART_0672: ATPase [K13527]
ART_0667: 20S proteasome subunit alpha or beta [K03432; EC 3.4.25.1]
ART_0668: 20S proteasome subunit beta [K03433; EC 3.4.25.1]

This pathway is Proteasome - Arthrobacter sp. PAMC 25486.
KEGG pathway arm03050
Class: Genetic Information Processing > Folding, sorting and degradation

The proteasome is a protein-destroying apparatus involved in many essential cellular functions, such as regulation of cell cycle, cell differentiation, signal transduction pathways, antigen processing for appropriate immune responses, stress signaling, inflammatory responses, and apoptosis. It is capable of degrading a variety of cellular proteins in a rapid and timely fashion and most substrate proteins are modified by ubiquitin before their degradation by the proteasome. The proteasome is a large protein complex consisting of a proteolytic core called the 20S particle and ancillary factors that regulate its activity in various ways. The most common form is the 26S proteasome containing one 20S core particle and two 19S regulatory particles that enable the proteasome to degrade ubiquitinated proteins by an ATP-dependent mechanism. Another form is the immunoproteasome containing two 11S regulatory particles, PA28 alpha and PA28 beta, which are induced by interferon gamma under the conditions of intensified immune response. Other regulatory particles include PA28 gamma and PA200. Although PA28 gamma also belongs to a family of activators of the 20S proteasome, it is localized within the nucleus and forms a homoheptamer. PA28 gamma has been implicated in the regulation of cell cycle progression and apoptosis. PA200 has been identified as a large nuclear protein that stimulates proteasomal hydrolysis of peptides.
